Pathway: Degradation of aromatic compounds - Gallibacterium salpingitidis
KEGG pathway gss01220
Organism: Gallibacterium salpingitidis (Prokaryotes > Bacteria > other Gammaproteobacteria > Gallibacterium)
Projected from a reference pathway through KEGG orthologs, so not all of it need apply to this organism.
Class: Pathway map

[Homoprotocatechuate degradation, homoprotocatechuate => 2-oxohept-3-enedioate (module M00533, complete in this genome)]
(1) 3,4-Dihydroxyphenylacetate => 2-Hydroxy-5-carboxymethylmuconate semialdehyde. 3,4-Dihydroxyphenylacetate + Oxygen <=> 2-Hydroxy-5-carboxymethylmuconate semialdehyde (R03303, EC 1.13.11.15). Catalysed by 3,4-dihydroxyphenylacetate 2,3-dioxygenase: hpaD (NYR30_10230).
(2) 2-Hydroxy-5-carboxymethylmuconate semialdehyde => 5-Carboxymethyl-2-hydroxymuconate. 2-Hydroxy-5-carboxymethylmuconate semialdehyde + NAD+ + H2O <=> 5-Carboxymethyl-2-hydroxymuconate + NADH + H+ (R04418, EC 1.2.1.60). Catalysed by 5-carboxymethyl-2-hydroxymuconic-semialdehyde dehydrogenase: hpaE (NYR30_10225).
(3) 5-Carboxymethyl-2-hydroxymuconate <=> 5-Carboxy-2-oxohept-3-enedioate (R04379, EC 5.3.3.10). Catalysed by 5-carboxymethyl-2-hydroxymuconate isomerase: NYR30_10235.
(4) 5-Carboxy-2-oxohept-3-enedioate => 2-Hydroxyhepta-2,4-dienedioate. 5-Carboxy-2-oxohept-3-enedioate <=> 2-Hydroxyhepta-2,4-dienedioate + CO2 (R04380, EC 4.1.1.68). Catalysed by 5-oxopent-3-ene-1,2,5-tricarboxylate decarboxylase / 2-hydroxyhepta-2,4-diene-1,7-dioate isomerase: NYR30_10215, NYR30_10220.
(5) 2-Hydroxyhepta-2,4-dienedioate => 2-Oxohept-3-enedioate. 2-Oxohept-3-enedioate <=> 2-Hydroxyhepta-2,4-dienedioate (R04134, EC 5.3.3.-). Catalysed by 5-oxopent-3-ene-1,2,5-tricarboxylate decarboxylase / 2-hydroxyhepta-2,4-diene-1,7-dioate isomerase: NYR30_10215, NYR30_10220.

[Further reactions]
Acetaldehyde => Acetyl-CoA. Acetaldehyde + CoA + NAD+ <=> Acetyl-CoA + NADH + H+ (R00228, EC 1.2.1.10). Catalysed by acetaldehyde dehydrogenase / alcohol dehydrogenase: adhE (NYR30_12300).
epsilon-Caprolactone => 6-Hydroxyhexanoic acid. epsilon-Caprolactone + H2O <=> 6-Hydroxyhexanoic acid (R03751, EC 3.1.1.17). Catalysed by gluconolactonase: NYR30_10730.
4-Hydroxyphenylacetate => 3,4-Dihydroxyphenylacetate. 4-Hydroxyphenylacetate + Oxygen + NADH + H+ <=> 3,4-Dihydroxyphenylacetate + NAD+ + H2O (R02698, EC 1.14.14.9). Catalysed by 4-hydroxyphenylacetate 3-monooxygenase: hpaB (NYR30_10190); flavin reductase (NADH): hpaC (NYR30_10185).
1-Hydroxymethylnaphthalene => 1-Naphthaldehyde. 1-Hydroxymethylnaphthalene + NAD+ <=> 1-Naphthaldehyde + NADH + H+ (R06917, EC 1.1.1.1). Catalysed by acetaldehyde dehydrogenase / alcohol dehydrogenase: adhE.
(2-Naphthyl)methanol => 2-Naphthaldehyde. (2-Naphthyl)methanol + NAD+ <=> 2-Naphthaldehyde + NADH + H+ (R06927, EC 1.1.1.1). Catalysed by acetaldehyde dehydrogenase / alcohol dehydrogenase: adhE.

[Modules complete in this genome]
Homoprotocatechuate degradation, homoprotocatechuate => 2-oxohept-3-enedioate (M00533)
